Pyruvate metabolism in Yarrowia lipolytica CLIB122
Subsystem of blankName (bioengtaltech/eciYali5-GEM), a genome-scale metabolic model of Yarrowia lipolytica CLIB122. It holds 20 reactions and 15 genes.

1. hydroxyacylglutathione hydrolase (554)
   H2O [mitochondrion] + (R)-S-lactoylglutathione [mitochondrion] + 0.0132479 prot_Q6CA02 [cytoplasm] -> (R)-lactate [mitochondrion] + H+_p+1 [mitochondrion] + glutathione [mitochondrion]
   Genes: YALI0D06974g

2. (R)-lactate:ferricytochrome-c 2-oxidoreductase (2)
   2 ferricytochrome c [mitochondrion] + (R)-lactate [mitochondrion] + 0.279788 prot_Q6C773 [cytoplasm] + 0.0536421 prot_Q6C9Q0 [cytoplasm] -> 2 ferrocytochrome c [mitochondrion] + pyruvate [mitochondrion]
   Genes: YALI0E03212g and YALI0D09273g

3. malic enzyme (NAD) (718)
   NAD [mitochondrion] + (S)-malate [mitochondrion] + 0.143144 prot_Q6C5F0 [cytoplasm] -> pyruvate [mitochondrion] + NADH [mitochondrion] + carbon dioxide [mitochondrion]
   Genes: YALI0E18634g

4. acetyl-CoA C-acetyltransferase (103)
   2 acetyl-CoA + 0.907568 prot_Q6CFB6 -> acetoacetyl-CoA + coenzyme A  (cytoplasm)
   Genes: YALI0B08536g

5. acetyl-CoA C-acetyltransferase (reversible) (103_REV)
   acetoacetyl-CoA + coenzyme A + 2.24761e-06 prot_Q6CFB6 -> 2 acetyl-CoA  (cytoplasm)
   Genes: YALI0B08536g

6. acetyl-CoA C-acetyltransferase (104)
   2 acetyl-CoA [mitochondrion] + 4.09805 prot_Q6L8K7 [cytoplasm] -> acetoacetyl-CoA [mitochondrion] + coenzyme A [mitochondrion]
   Genes: YALI0E11099g

7. acetyl-CoA C-acetyltransferase (reversible) (104_REV)
   acetoacetyl-CoA [mitochondrion] + coenzyme A [mitochondrion] + 2.29761e-06 prot_Q6L8K7 [cytoplasm] -> 2 acetyl-CoA [mitochondrion]
   Genes: YALI0E11099g

8. acetyl-CoA hydrolase (111)
   H2O [mitochondrion] + acetyl-CoA [mitochondrion] + 2.22111 prot_Q6C3Z9 [cytoplasm] -> acetate [mitochondrion] + H+_p+1 [mitochondrion] + coenzyme A [mitochondrion]
   Genes: YALI0E30965g

9. (R)-lactate:ferricytochrome-c 2-oxidoreductase (1_EXP_1)
   (R)-lactate [cytoplasm] + 2 ferricytochrome c [mitochondrion] + 0.279788 prot_Q6C773 [cytoplasm] + 0.0536421 prot_Q6C9Q0 [cytoplasm] -> 2 ferrocytochrome c [mitochondrion] + pyruvate [cytoplasm]
   Genes: YALI0D09273g and YALI0E03212g

10. pyruvate decarboxylase (959)
   pyruvate + H+_p+1 + 0.0841787 prot_Q6C9L5 -> acetaldehyde + carbon dioxide  (cytoplasm)
   Genes: YALI0D10131g

11. (R)-lactate:ferricytochrome-c 2-oxidoreductase (1_EXP_2)
   (R)-lactate [cytoplasm] + 2 ferricytochrome c [mitochondrion] + 3.59864 prot_Q6CCU5 [cytoplasm] -> 2 ferrocytochrome c [mitochondrion] + pyruvate [cytoplasm]
   Genes: YALI0C06446g

12. (S)-lactate:ferricytochrome-c 2-oxidoreductase (4)
   2 ferricytochrome c [mitochondrion] + (S)-lactate [cytoplasm] + 0.279788 prot_Q6C773 [cytoplasm] + 0.0536421 prot_Q6C9Q0 [cytoplasm] -> 2 ferrocytochrome c [mitochondrion] + pyruvate [cytoplasm]
   Genes: YALI0E03212g and YALI0D09273g

13. hydroxyacylglutathione hydrolase (553)
   H2O + (R)-S-lactoylglutathione + 0.0132479 prot_Q6CA02 -> (R)-lactate + H+_p+1 + glutathione  (cytoplasm)
   Genes: YALI0D06974g

14. L-lactaldehyde:NADP+ 1-oxidoreductase (688_EXP_1)
   H+_p+1 + methylglyoxal + NADPH + 0.247413 prot_Q6C9X2 -> NADP(+) + (S)-lactaldehyde  (cytoplasm)
   Genes: YALI0D07634g

15. lactaldehyde dehydrogenase (696)
   NAD + H2O + (S)-lactaldehyde + 0.780944 prot_standard -> (S)-lactate + 2 H+_p+1 + NADH  (cytoplasm)

16. L-lactaldehyde:NADP+ 1-oxidoreductase (688_EXP_2)
   H+_p+1 + methylglyoxal + NADPH + 1.19149 prot_Q6C9Z8 -> NADP(+) + (S)-lactaldehyde  (cytoplasm)
   Genes: YALI0D07062g

17. L-lactaldehyde:NADP+ 1-oxidoreductase (688_EXP_3)
   H+_p+1 + methylglyoxal + NADPH + 1.75037 prot_Q6C9C1 -> NADP(+) + (S)-lactaldehyde  (cytoplasm)
   Genes: YALI0D12386g

18. L-lactaldehyde:NADP+ 1-oxidoreductase (688_EXP_4)
   H+_p+1 + methylglyoxal + NADPH + 2.87352 prot_Q6C2C1 -> NADP(+) + (S)-lactaldehyde  (cytoplasm)
   Genes: YALI0F09097g

19. L-lactaldehyde:NADP+ 1-oxidoreductase (688_EXP_5)
   H+_p+1 + methylglyoxal + NADPH + 2.81941 prot_Q6C0G5 -> NADP(+) + (S)-lactaldehyde  (cytoplasm)
   Genes: YALI0F24937g

20. lactoylglutathione lyase (697)
   methylglyoxal + glutathione + 0.00565888 prot_Q6C4S7 -> (R)-S-lactoylglutathione  (cytoplasm)
   Genes: YALI0E24057g